A KEGG organism pathway
Organism: Streptococcus agalactiae CNCTC 10/84 (Prokaryotes > Bacteria > Bacilli > Streptococcus)
Projected from a reference pathway through KEGG orthologs, so not all of it need apply to this organism.

Reaction sequence 1:
1) Pyruvate + Thiamin diphosphate => 2-(alpha-Hydroxyethyl)thiamine diphosphate. Pyruvate + Thiamin diphosphate <=> 2-(alpha-Hydroxyethyl)thiamine diphosphate + CO2 (R00014, EC 1.2.4.1). Catalysed by pyruvate dehydrogenase E1 component subunit alpha: W903_0969; pyruvate dehydrogenase E1 component subunit beta: W903_0970.
2) 2-(alpha-Hydroxyethyl)thiamine diphosphate + Enzyme N6-(lipoyl)lysine <=> [Dihydrolipoyllysine-residue acetyltransferase] S-acetyldihydrolipoyllysine + Thiamin diphosphate (R03270, EC 1.2.4.1). Catalysed by pyruvate dehydrogenase E1 component subunit alpha: W903_0969; pyruvate dehydrogenase E1 component subunit beta: W903_0970.
3) [Dihydrolipoyllysine-residue acetyltransferase] S-acetyldihydrolipoyllysine <=> Acetyl-CoA + Enzyme N6-(dihydrolipoyl)lysine. Acetyl-CoA + Enzyme N6-(dihydrolipoyl)lysine <=> CoA + [Dihydrolipoyllysine-residue acetyltransferase] S-acetyldihydrolipoyllysine (R02569, EC 2.3.1.12). Catalysed by pyruvate dehydrogenase E2 component (dihydrolipoyllysine-residue acetyltransferase): W903_0971.
- Alternative to steps 1-3: Pyruvate => Acetyl-CoA. Pyruvate + CoA + NAD+ <=> Acetyl-CoA + CO2 + NADH + H+ (R00209, EC 1.2.1.104). Catalysed by pyruvate dehydrogenase E1 component subunit alpha: W903_0969; pyruvate dehydrogenase E1 component subunit beta: W903_0970; dihydrolipoyl dehydrogenase: lpdA (W903_0972); pyruvate dehydrogenase E2 component (dihydrolipoyllysine-residue acetyltransferase): W903_0971.
4) Enzyme N6-(dihydrolipoyl)lysine <=> Enzyme N6-(lipoyl)lysine. Enzyme N6-(dihydrolipoyl)lysine + NAD+ <=> Enzyme N6-(lipoyl)lysine + NADH + H+ (R07618, EC 1.8.1.4). Catalysed by dihydrolipoyl dehydrogenase: lpdA.

Name of this pathway: Citrate cycle (TCA cycle) - Streptococcus agalactiae CNCTC 10/84
KEGG pathway sagn00020
Class: Metabolism > Carbohydrate metabolism

Modules complete in this genome:
- Pyruvate oxidation, pyruvate => acetyl-CoA (M00307)
